Folate Metabolism in an organism or community that the file does not name
Subsystem of SRR9206339.asm1 (Gibbons-Lab/2021_microbiome_course_data), a genome-scale metabolic model of an organism or community that the file does not name. It holds 16 reactions and 15 genes.
The model file names no subsystems; reactions are grouped by the subsystem or pathway that their identifiers have in BiGG, VMH, KEGG or MetaCyc, so a group may be only a fragment of its pathway.

reaction | equation | compartment | EC | gene rule | PMID
AKP1: Alkaline phosphatase  Dihydroneopterin | 2-Amino-4-hydroxy-6-(erythro-1,2,3-trihydroxypropyl)dihydropteridine triphosphate + 3 H2O -> Dihydroneopterin + 2 H+ + 3 Phosphate | cytosol | 3.1.3.1 | k141_45_29 or k141_51_4 | -
FOLR2: Folate reductase | Folate + NADPH + H+ -> 7,8-Dihydrofolate + NADP+ | cytosol | 1.5.1.3 | k141_2_100 | -
FTCD: Formimidoyltransferase cyclodeaminase reversible | 5-Formiminotetrahydrofolate + 2 H+ -> 5,10-Methenyltetrahydrofolate + Ammonium | cytosol | 4.3.1.4 | k141_36_13 | -
MTHFC: Methenyltetrahydrofolate cyclohydrolase | H2O + 5,10-Methenyltetrahydrofolate <-> 10-Formyltetrahydrofolate + H+ | cytosol | 1.5.1.15, 3.5.4.9 | k141_13_22 | -
MTHFC_1: Methenyltetrahydrofolate cyclohydrolase | H2O + 5,10-Methenyltetrahydrofolate -> 10-Formyltetrahydrofolate + H+ | cytosol | 1.5.1.15, 3.5.4.9 | k141_13_22 | -
MTHFD: Methylenetetrahydrofolate dehydrogenase (NADP) | 5,10-Methylenetetrahydrofolate + NADP+ <-> 5,10-Methenyltetrahydrofolate + NADPH | cytosol | 1.5.1.5 | k141_13_22 | -
THFAT: Tetrahydrofolate aminomethyltransferase | H2O + 5,10-Methenyltetrahydrofolate -> 5-Formyltetrahydrofolate + H+ | cytosol | 2.1.2.10 | k141_36_58 | -
FOMETRi: Aminomethyltransferase | 5-Formyltetrahydrofolate + H+ -> H2O + 5,10-Methenyltetrahydrofolate | cytosol | 2.1.2.10 | k141_2_175 | -
GLUFT: 5-Formyltetrahydrofolate | 5-Formyltetrahydrofolate + L-Glutamate -> N-Formyl-L-glutamate + 5,6,7,8-Tetrahydrofolate | cytosol | 2.1.2.5 | k141_36_13 | -
FTHFLi: Formate-tetrahydrofolate ligase | ATP + Formate + 5,6,7,8-Tetrahydrofolate -> 10-Formyltetrahydrofolate + ADP + Phosphate | cytosol | 6.3.4.3 | k141_13_22 | -
GLYCL: Glycine Cleavage System | Glycine + NAD+ + 5,6,7,8-Tetrahydrofolate -> CO2 + 5,10-Methylenetetrahydrofolate + NADH + Ammonium | cytosol | 1.4.4.2, 1.8.1.4, 2.1.2.10 | k141_30_61 or (k141_2_175 and k141_44_341 and k141_57_81) or (k141_2_175 and k141_30_61 and k141_44_341 and k141_57_81) | -
MTHFD2i: Methylenetetrahydrofolate dehydrogenase  NAD | 5,10-Methylenetetrahydrofolate + NAD+ -> 5,10-Methenyltetrahydrofolate + NADH | cytosol | 1.5.1.15 | k141_13_22 | -
MTHFR3: 5 10 methylenetetrahydrofolatereductase  NADPH | 2 H+ + 5,10-Methylenetetrahydrofolate + NADPH -> 5-Methyltetrahydrofolate + NADP+ | cytosol | 1.5.1.20 | k141_68_139 or k141_68_140 | -
GCALDD: Glycolaldehyde dehydrogenase | Glycolaldehyde + H2O + NAD+ -> Glycolate + 2 H+ + NADH | cytosol | 1.2.1.21 | - | -
HPPK: 2-amino-4-hydroxy-6-hydroxymethyldihydropteridine diphosphokinase | 2 Amino 4 hydroxy 6 hydroxymethyl 7 8 dihydropteridine + ATP -> 2 Amino 4 hydroxy 6 hydroxymethyl 7 8 dihydropteridine diphosphate + AMP + H+ | cytosol | - | k141_31_110 or k141_31_38 | -
FOLD3: Dihydropteroate synthase | 2 Amino 4 hydroxy 6 hydroxymethyl 7 8 dihydropteridine diphosphate + 4-Aminobenzoate -> Dihydropteroate + Diphosphate | cytosol | 2.5.1.15 | k141_74_71 | -

Genes: k141_45_29, k141_51_4, k141_74_71, k141_2_100, k141_2_175, k141_36_13, k141_13_22, k141_30_61, k141_44_341, k141_57_81, k141_31_110, k141_31_38, k141_68_139, k141_68_140, k141_36_58